Arginine and proline metabolism in Bacteroides faecis
Subsystem of 674529.279 (emmamglass/ProbioticsAndWomensHealth), a genome-scale metabolic model of Bacteroides faecis. It holds 26 reactions and 28 genes.
The model file names no subsystems; reactions are grouped by the subsystem or pathway that their identifiers have in BiGG, VMH, KEGG or MetaCyc, so a group may be only a fragment of its pathway.
Identifiers like bth:BT_3115 are KEGG genes, often of other species, which seem to stand in for this genome's matching genes.

1. L-erythro-4-Hydroxyglutamate:NAD+ oxidoreductase (rxn03424_c), EC 1.5.1.12, 1.5.99.8
   4-Hydroxy-L-glutamate + NADH + 2 H+ <-> L-4-Hydroxyglutamatesemialdehyde + H2O + NAD  (cytosol)
   Genes: bth:BT_3115

2. N-acetyl-L-citrulline amidohydrolase (rxn28377_c), EC 3.5.1.16
   N-Acetyl-L-citrulline + H2O <-> Acetate + Citrulline  (cytosol)
   Genes: bth:BT_3549

3. 2-N-acetyl-L-ornithine amidohydrolase (rxn30596_c), EC 3.5.1.14, 3.5.1.16
   N-Acetylornithine + H2O <-> Ornithine + Acetate  (cytosol)
   Genes: bth:BT_3549

4. Carbamoyl-phosphate:L-ornithine carbamoyltransferase (rxn28051_c), EC 2.1.3.3
   Ornithine + Carbamoylphosphate -> Phosphate + H+ + Citrulline  (cytosol)
   Genes: stq:Spith_0607

5. 2-N-acetyl-L-ornithine:2-oxoglutarate 5-aminotransferase (rxn30089_c), EC 2.6.1.11
   2-Oxoglutarate + N-Acetylornithine <-> L-Glutamate + 2-Acetamido-5-oxopentanoate  (cytosol)
   Genes: bth:BT_3758

6. L-Glutamate 5-semialdehyde:NAD+ oxidoreductase (rxn33820_c), EC 1.2.1.88, 1.5.1.12
   L-Glutamate5-semialdehyde + H2O + NAD <-> NADH + L-Glutamate + 2 H+  (cytosol)
   Genes: bth:BT_3115

7. Amino-Acid N-Acetyltransferase (rxn33610_c), EC 2.3.1.1
   Acetyl-CoA + L-Glutamate -> CoA + H+ + N-Acetyl-L-glutamate  (cytosol)
   Genes: ade:Adeh_1022 or sulr:B649_05920

8. ACETYLGLUTKIN-RXN (rxn30332_c), EC 2.7.2.8
   N-Acetyl-L-glutamate + ATP <-> ADP + n-acetylglutamyl-phosphate  (cytosol)
   Genes: bth:BT_3395

9. N-Acetyl-G-Glutamyl-Phosphate Reductase, Irreversible, Mitochondrial (rxn30339_c), EC 1.2.1.38
   n-acetylglutamyl-phosphate + NADPH + H+ <-> 2-Acetamido-5-oxopentanoate + NADP + Phosphate  (cytosol)
   Genes: bth:BT_3759

10. L-erythro-4-Hydroxyglutamate:2-oxoglutarate aminotransferase (rxn32253_c), EC 2.6.1.1, 2.6.1.23
   (2S,4R)-2-amino-4-hydroxypentanedioate + 2-Oxoglutarate <-> (2R)-2-hydroxy-4-oxopentanedioate + L-Glutamate  (cytosol)
   Genes: btho:Btheta7330_00673 or metf:CFE53_03530 or csep:CP523_02785 or tro:trd_A0452 or btho:Btheta7330_01738

11. ATP-L-glutamate 5-phosphotransferase (rxn38123_c), EC 2.7.2.11
   ATP + L-Glutamate <-> ADP + L-Glutamyl 5-phosphate  (cytosol)
   Genes: btho:Btheta7330_04577

12. Glutamate-5-Semialdehyde Dehydrogenase, Glyoxysome (rxn34567_c), EC 1.2.1.41
   L-Glutamyl 5-phosphate + NADPH + H+ -> NADP + Phosphate + L-Glutamate5-semialdehyde  (cytosol)
   Genes: bth:BT_3718

13. 4-Guanidinobutanamide amidohydrolase (rxn38142_c), EC 3.5.1.4
   4-Guanidinobutanamide + H2O -> 4-Guanidinobutanoate + NH3  (cytosol)
   Genes: vei:Veis_0353 or lagg:B0E33_10030

14. Creatinine iminohydrolase (rxn02090_c), EC 3.5.4.1, 3.5.4.21
   Creatinine + H2O + H+ <-> N-Methylhydantoin + NH3  (cytosol)
   Genes: loki:Lokiarch_40350

15. Urea-1-carboxylate amidohydrolase (rxn00002_c), EC 3.5.1.54
   Allophanate + H2O + 3 H+ -> 2 CO2 + 2 NH3  (cytosol)
   Genes: ndp:E2C04_14660

16. carboxyspermidine carboxy-lyase (spermidine-forming) (rxn15949_c), EC 4.1.1.-, 4.1.1.96
   (2S)-2-amino-5-[(3-aminopropyl)amino]pentanoate + H+ -> Spermidine + CO2  (cytosol)
   Genes: btho:Btheta7330_02258

17. carboxynorspermidine carboxy-lyase (norspermidine-forming) (rxn15950_c), EC 4.1.1.-, 4.1.1.96
   (2S)-2-amino-4-[(3-aminopropyl)amino]butanoate + H+ -> Bis(3-aminopropyl)amine + CO2  (cytosol)
   Genes: btho:Btheta7330_02258

18. ARGDC (rxn35371_c), EC 4.1.1.19
   L-Arginine + H+ <-> CO2 + Agmatine  (cytosol)
   Genes: bth:BT_3394

19. AGMATINE-DEIMINASE-RXN (rxn30602_c), EC 3.5.3.12
   Agmatine + H2O -> N-Carbamoylputrescine + NH3  (cytosol)
   Genes: btho:Btheta7330_02506

20. N-Carbamoylputrescine amidohydrolase (rxn00853_c), EC 3.5.1.53
   N-Carbamoylputrescine + H2O + 2 H+ -> CO2 + NH3 + Putrescine  (cytosol)
   Genes: bth:BT_0875

21. Acetyl-Coa:Putrescine N-Acetyltransferase (rxn00855_c), EC 2.3.1.57
   Putrescine + Acetyl-CoA -> N-Acetylputrescine + CoA + H+  (cytosol)
   Genes: bth:BT_1079 or marr:BKP56_11785 or mfa:Mfla_0941

22. carbamoyl-phosphate:N2-succinyl-L-ornithine carbamoyltransferase (rxn14372_c), EC 2.1.3.11
   N2-Succinyl-L-ornithine + Carbamoylphosphate -> N-Succinyl-L-citrulline + Phosphate + H+  (cytosol)
   Genes: bth:BT_3717

23. 1-pyrroline-5-carboxylate reductase (rxn38909_c), EC 1.5.1.2
   L-Proline + NADP <-> NADPH + 2 H+ + 1-Pyrroline-5-carboxylate  (cytosol)
   Genes: bth:BT_3757

24. 1-pyrroline-5-carboxylate reductase (rxn38910_c), EC 1.5.1.2
   NAD + L-Proline <-> NADH + 2 H+ + 1-Pyrroline-5-carboxylate  (cytosol)
   Genes: bth:BT_3757

25. HPROa (rxn30397_c), EC 1.5.1.2
   trans-4-Hydroxy-L-proline + NAD <-> 3-Hydroxy-L-1-pyrroline-5-carboxylate + NADH + 2 H+  (cytosol)
   Genes: bth:BT_3757

26. L-hydroxyproline dehydrogenase (NADP) (rxn30398_c), EC 1.5.1.2
   NADP + trans-4-Hydroxy-L-proline <-> NADPH + 2 H+ + 3-Hydroxy-L-1-pyrroline-5-carboxylate  (cytosol)
   Genes: bth:BT_3757